A KEGG organism pathway
Organism: Bacillus mycoides KBAB4 (Prokaryotes > Bacteria > Bacilli > Bacillus)
Projected from a reference pathway through KEGG orthologs, so not all of it need apply to this organism.

## Reaction sequence 1
1) Acetyl-[acyl-carrier protein] + Malonyl-[acyl-carrier protein] => Acetoacetyl-[acp]. Acetyl-[acyl-carrier protein] + Malonyl-[acyl-carrier protein] <=> Acetoacetyl-[acp] + CO2 + Acyl-carrier protein (R04355, EC 2.3.1.179). Catalysed by 3-oxoacyl-[acyl-carrier-protein] synthase II: BcerKBAB4_1083.
2) Acetoacetyl-[acp] <=> (3R)-3-Hydroxybutanoyl-[acyl-carrier protein]. (3R)-3-Hydroxybutanoyl-[acyl-carrier protein] + NADP+ <=> Acetoacetyl-[acp] + NADPH + H+ (R04533, EC 1.1.1.100). Catalysed by 3-oxoacyl-[acyl-carrier protein] reductase: BcerKBAB4_3556, BcerKBAB4_4454, BcerKBAB4_0158, BcerKBAB4_3674, BcerKBAB4_3258, BcerKBAB4_3061, BcerKBAB4_2927, BcerKBAB4_1705.
3) (3R)-3-Hydroxybutanoyl-[acyl-carrier protein] <=> But-2-enoyl-[acyl-carrier protein]. (3R)-3-Hydroxybutanoyl-[acyl-carrier protein] <=> But-2-enoyl-[acyl-carrier protein] + H2O (R04428, EC 4.2.1.59). Catalysed by 3-hydroxyacyl-[acyl-carrier-protein] dehydratase: BcerKBAB4_2706, BcerKBAB4_5076.
4) But-2-enoyl-[acyl-carrier protein] <=> Butyryl-[acp]. Butyryl-[acp] + NAD+ <=> But-2-enoyl-[acyl-carrier protein] + NADH + H+ (R04429, EC 1.3.1.9). Catalysed by enoyl-[acyl-carrier protein] reductase I: BcerKBAB4_1126. Alternatively: Butyryl-[acp] + NADP+ <=> But-2-enoyl-[acyl-carrier protein] + NADPH + H+ (R04430, EC 1.3.1.10). Catalysed by enoyl-[acyl-carrier protein] reductase I: BcerKBAB4_1126.
5) Butyryl-[acp] + Malonyl-[acyl-carrier protein] => 3-Oxohexanoyl-[acp]. Butyryl-[acp] + Malonyl-[acyl-carrier protein] <=> 3-Oxohexanoyl-[acp] + CO2 + Acyl-carrier protein (R04952, EC 2.3.1.179). Catalysed by 3-oxoacyl-[acyl-carrier-protein] synthase II: BcerKBAB4_1083.
6) 3-Oxohexanoyl-[acp] <=> (3R)-3-Hydroxyhexanoyl-[acyl-carrier protein]. (3R)-3-Hydroxyhexanoyl-[acyl-carrier protein] + NADP+ <=> 3-Oxohexanoyl-[acp] + NADPH + H+ (R04953, EC 1.1.1.100). Catalysed by 3-oxoacyl-[acyl-carrier protein] reductase: BcerKBAB4_3556, BcerKBAB4_4454, BcerKBAB4_0158, BcerKBAB4_3674, BcerKBAB4_3258, BcerKBAB4_3061, BcerKBAB4_2927, BcerKBAB4_1705.
7) (3R)-3-Hydroxyhexanoyl-[acyl-carrier protein] <=> trans-Hex-2-enoyl-[acp]. (3R)-3-Hydroxyhexanoyl-[acyl-carrier protein] <=> trans-Hex-2-enoyl-[acp] + H2O (R04954, EC 4.2.1.59). Catalysed by 3-hydroxyacyl-[acyl-carrier-protein] dehydratase: BcerKBAB4_2706, BcerKBAB4_5076.
8) trans-Hex-2-enoyl-[acp] <=> Hexanoyl-[acp]. Hexanoyl-[acp] + NAD+ <=> trans-Hex-2-enoyl-[acp] + NADH + H+ (R04955, EC 1.3.1.9). Catalysed by enoyl-[acyl-carrier protein] reductase I: BcerKBAB4_1126. Alternatively: Hexanoyl-[acp] + NADP+ <=> trans-Hex-2-enoyl-[acp] + NADPH + H+ (R04956, EC 1.3.1.10). Catalysed by enoyl-[acyl-carrier protein] reductase I: BcerKBAB4_1126.
9) Hexanoyl-[acp] + Malonyl-[acyl-carrier protein] => 3-Oxooctanoyl-[acp]. Hexanoyl-[acp] + Malonyl-[acyl-carrier protein] <=> 3-Oxooctanoyl-[acp] + CO2 + Acyl-carrier protein (R04957, EC 2.3.1.179). Catalysed by 3-oxoacyl-[acyl-carrier-protein] synthase II: BcerKBAB4_1083.
10) 3-Oxooctanoyl-[acp] <=> (3R)-3-Hydroxyoctanoyl-[acyl-carrier protein]. (3R)-3-Hydroxyoctanoyl-[acyl-carrier protein] + NADP+ <=> 3-Oxooctanoyl-[acp] + NADPH + H+ (R04536, EC 1.1.1.100). Catalysed by 3-oxoacyl-[acyl-carrier protein] reductase: BcerKBAB4_3556, BcerKBAB4_4454, BcerKBAB4_0158, BcerKBAB4_3674, BcerKBAB4_3258, BcerKBAB4_3061, BcerKBAB4_2927, BcerKBAB4_1705.
11) (3R)-3-Hydroxyoctanoyl-[acyl-carrier protein] <=> trans-Oct-2-enoyl-[acp]. (3R)-3-Hydroxyoctanoyl-[acyl-carrier protein] <=> trans-Oct-2-enoyl-[acp] + H2O (R04537, EC 4.2.1.59). Catalysed by 3-hydroxyacyl-[acyl-carrier-protein] dehydratase: BcerKBAB4_2706, BcerKBAB4_5076.
12) trans-Oct-2-enoyl-[acp] <=> Octanoyl-[acp]. Octanoyl-[acp] + NAD+ <=> trans-Oct-2-enoyl-[acp] + NADH + H+ (R04958, EC 1.3.1.9). Catalysed by enoyl-[acyl-carrier protein] reductase I: BcerKBAB4_1126. Alternatively: Octanoyl-[acp] + NADP+ <=> trans-Oct-2-enoyl-[acp] + NADPH + H+ (R04959, EC 1.3.1.10). Catalysed by enoyl-[acyl-carrier protein] reductase I: BcerKBAB4_1126.
13) Octanoyl-[acp] + Malonyl-[acyl-carrier protein] => 3-Oxodecanoyl-[acp]. Octanoyl-[acp] + Malonyl-[acyl-carrier protein] <=> 3-Oxodecanoyl-[acp] + CO2 + Acyl-carrier protein (R04960, EC 2.3.1.179). Catalysed by 3-oxoacyl-[acyl-carrier-protein] synthase II: BcerKBAB4_1083.
14) 3-Oxodecanoyl-[acp] <=> (3R)-3-Hydroxydecanoyl-[acyl-carrier protein]. (3R)-3-Hydroxydecanoyl-[acyl-carrier protein] + NADP+ <=> 3-Oxodecanoyl-[acp] + NADPH (R04534, EC 1.1.1.100). Catalysed by 3-oxoacyl-[acyl-carrier protein] reductase: BcerKBAB4_3556, BcerKBAB4_4454, BcerKBAB4_0158, BcerKBAB4_3674, BcerKBAB4_3258, BcerKBAB4_3061, BcerKBAB4_2927, BcerKBAB4_1705.
15) (3R)-3-Hydroxydecanoyl-[acyl-carrier protein] <=> trans-Dec-2-enoyl-[acp]. (3R)-3-Hydroxydecanoyl-[acyl-carrier protein] <=> trans-Dec-2-enoyl-[acp] + H2O (R04535, EC 4.2.1.59). Catalysed by 3-hydroxyacyl-[acyl-carrier-protein] dehydratase: BcerKBAB4_2706, BcerKBAB4_5076.
16) trans-Dec-2-enoyl-[acp] <=> Decanoyl-[acp]. Decanoyl-[acp] + NAD+ <=> trans-Dec-2-enoyl-[acp] + NADH + H+ (R04961, EC 1.3.1.9). Catalysed by enoyl-[acyl-carrier protein] reductase I: BcerKBAB4_1126. Alternatively: Decanoyl-[acp] + NADP+ <=> trans-Dec-2-enoyl-[acp] + NADPH + H+ (R04962, EC 1.3.1.10). Catalysed by enoyl-[acyl-carrier protein] reductase I: BcerKBAB4_1126.
17) Decanoyl-[acp] + Malonyl-[acyl-carrier protein] => 3-Oxododecanoyl-[acp]. Decanoyl-[acp] + Malonyl-[acyl-carrier protein] <=> 3-Oxododecanoyl-[acp] + CO2 + Acyl-carrier protein (R04963, EC 2.3.1.179). Catalysed by 3-oxoacyl-[acyl-carrier-protein] synthase II: BcerKBAB4_1083.
18) 3-Oxododecanoyl-[acp] <=> (3R)-3-Hydroxydodecanoyl-[acyl-carrier protein]. (3R)-3-Hydroxydodecanoyl-[acyl-carrier protein] + NADP+ <=> 3-Oxododecanoyl-[acp] + NADPH + H+ (R04964, EC 1.1.1.100). Catalysed by 3-oxoacyl-[acyl-carrier protein] reductase: BcerKBAB4_3556, BcerKBAB4_4454, BcerKBAB4_0158, BcerKBAB4_3674, BcerKBAB4_3258, BcerKBAB4_3061, BcerKBAB4_2927, BcerKBAB4_1705.
19) (3R)-3-Hydroxydodecanoyl-[acyl-carrier protein] <=> trans-Dodec-2-enoyl-[acp]. (3R)-3-Hydroxydodecanoyl-[acyl-carrier protein] <=> trans-Dodec-2-enoyl-[acp] + H2O (R04965, EC 4.2.1.59). Catalysed by 3-hydroxyacyl-[acyl-carrier-protein] dehydratase: BcerKBAB4_2706, BcerKBAB4_5076.
20) trans-Dodec-2-enoyl-[acp] <=> Dodecanoyl-[acyl-carrier protein]. Dodecanoyl-[acyl-carrier protein] + NAD+ <=> trans-Dodec-2-enoyl-[acp] + NADH + H+ (R04724, EC 1.3.1.9). Catalysed by enoyl-[acyl-carrier protein] reductase I: BcerKBAB4_1126. Alternatively: Dodecanoyl-[acyl-carrier protein] + NADP+ <=> trans-Dodec-2-enoyl-[acp] + NADPH + H+ (R04725, EC 1.3.1.10). Catalysed by enoyl-[acyl-carrier protein] reductase I: BcerKBAB4_1126.
21) Dodecanoyl-[acyl-carrier protein] + Malonyl-[acyl-carrier protein] => 3-Oxotetradecanoyl-[acp]. Dodecanoyl-[acyl-carrier protein] + Malonyl-[acyl-carrier protein] <=> 3-Oxotetradecanoyl-[acp] + CO2 + Acyl-carrier protein (R04726, EC 2.3.1.179). Catalysed by 3-oxoacyl-[acyl-carrier-protein] synthase II: BcerKBAB4_1083.
22) 3-Oxotetradecanoyl-[acp] <=> (3R)-3-Hydroxytetradecanoyl-[acyl-carrier protein]. (3R)-3-Hydroxytetradecanoyl-[acyl-carrier protein] + NADP+ <=> 3-Oxotetradecanoyl-[acp] + NADPH + H+ (R04566, EC 1.1.1.100). Catalysed by 3-oxoacyl-[acyl-carrier protein] reductase: BcerKBAB4_3556, BcerKBAB4_4454, BcerKBAB4_0158, BcerKBAB4_3674, BcerKBAB4_3258, BcerKBAB4_3061, BcerKBAB4_2927, BcerKBAB4_1705.
23) (3R)-3-Hydroxytetradecanoyl-[acyl-carrier protein] <=> trans-Tetradec-2-enoyl-[acp]. (3R)-3-Hydroxytetradecanoyl-[acyl-carrier protein] <=> trans-Tetradec-2-enoyl-[acp] + H2O (R04568, EC 4.2.1.59). Catalysed by 3-hydroxyacyl-[acyl-carrier-protein] dehydratase: BcerKBAB4_2706, BcerKBAB4_5076.
24) trans-Tetradec-2-enoyl-[acp] <=> Tetradecanoyl-[acp]. Tetradecanoyl-[acp] + NAD+ <=> trans-Tetradec-2-enoyl-[acp] + NADH + H+ (R04966, EC 1.3.1.9). Catalysed by enoyl-[acyl-carrier protein] reductase I: BcerKBAB4_1126. Alternatively: Tetradecanoyl-[acp] + NADP+ <=> trans-Tetradec-2-enoyl-[acp] + NADPH + H+ (R04967, EC 1.3.1.10). Catalysed by enoyl-[acyl-carrier protein] reductase I: BcerKBAB4_1126.
25) Tetradecanoyl-[acp] + Malonyl-[acyl-carrier protein] => 3-Oxohexadecanoyl-[acp]. Tetradecanoyl-[acp] + Malonyl-[acyl-carrier protein] <=> 3-Oxohexadecanoyl-[acp] + CO2 + Acyl-carrier protein (R04968, EC 2.3.1.179). Catalysed by 3-oxoacyl-[acyl-carrier-protein] synthase II: BcerKBAB4_1083.
26) 3-Oxohexadecanoyl-[acp] <=> (3R)-3-Hydroxypalmitoyl-[acyl-carrier protein]. (3R)-3-Hydroxypalmitoyl-[acyl-carrier protein] + NADP+ <=> 3-Oxohexadecanoyl-[acp] + NADPH + H+ (R04543, EC 1.1.1.100). Catalysed by 3-oxoacyl-[acyl-carrier protein] reductase: BcerKBAB4_3556, BcerKBAB4_4454, BcerKBAB4_0158, BcerKBAB4_3674, BcerKBAB4_3258, BcerKBAB4_3061, BcerKBAB4_2927, BcerKBAB4_1705.
27) (3R)-3-Hydroxypalmitoyl-[acyl-carrier protein] <=> trans-Hexadec-2-enoyl-[acp]. (3R)-3-Hydroxypalmitoyl-[acyl-carrier protein] <=> trans-Hexadec-2-enoyl-[acp] + H2O (R04544, EC 4.2.1.59). Catalysed by 3-hydroxyacyl-[acyl-carrier-protein] dehydratase: BcerKBAB4_2706, BcerKBAB4_5076.
28) trans-Hexadec-2-enoyl-[acp] <=> Hexadecanoyl-[acp]. Hexadecanoyl-[acp] + NAD+ <=> trans-Hexadec-2-enoyl-[acp] + NADH + H+ (R04969, EC 1.3.1.9). Catalysed by enoyl-[acyl-carrier protein] reductase I: BcerKBAB4_1126. Alternatively: Hexadecanoyl-[acp] + NADP+ <=> trans-Hexadec-2-enoyl-[acp] + NADPH + H+ (R04970, EC 1.3.1.10). Catalysed by enoyl-[acyl-carrier protein] reductase I: BcerKBAB4_1126.

## Reaction sequence 2 (genes listed for only part of it)
1) Acetyl-CoA <=> Malonyl-CoA. ATP + Acetyl-CoA + HCO3- <=> ADP + Orthophosphate + Malonyl-CoA (R00742, EC 6.4.1.2). Catalysed by acetyl-CoA carboxylase, biotin carboxylase subunit: BcerKBAB4_4036, BcerKBAB4_2356; acetyl-CoA carboxylase carboxyl transferase subunit alpha: BcerKBAB4_4430, BcerKBAB4_0894; acetyl-CoA carboxylase carboxyl transferase subunit beta: BcerKBAB4_4431; acetyl-CoA carboxylase biotin carboxyl carrier protein: BcerKBAB4_4037, BcerKBAB4_2357.
2) Malonyl-CoA => Malonyl-[acyl-carrier protein]. Malonyl-CoA + Acyl-carrier protein <=> CoA + Malonyl-[acyl-carrier protein] (R01626, EC 2.3.1.39). Catalysed by [acyl-carrier-protein] S-malonyltransferase: BcerKBAB4_3675.
3) From the substrate of step 1: Acetyl-CoA => Acetyl-[acyl-carrier protein]. Reaction R01624. No gene is listed for this step.
4) Acetyl-[acyl-carrier protein] + Malonyl-[acyl-carrier protein] => Acetoacetyl-[acp]. Reaction R04355 (BcerKBAB4_1083), as in step 1 of reaction sequence 1.
* Alternative to steps 3-4: Acetyl-CoA + Malonyl-[acyl-carrier protein] => Acetoacetyl-[acp]. Acetyl-CoA + Malonyl-[acyl-carrier protein] <=> Acetoacetyl-[acp] + CoA + CO2 (R10707, EC 2.3.1.180). Catalysed by 3-oxoacyl-[acyl-carrier-protein] synthase III: BcerKBAB4_2959, BcerKBAB4_1082.

## Further reactions
* Hexadecanoic acid => Palmitoyl-CoA. ATP + Hexadecanoic acid + CoA <=> AMP + Palmitoyl-CoA + Diphosphate (R01280, EC 6.2.1.3). Catalysed by long-chain-fatty-acid---CoA ligase: BcerKBAB4_1008, BcerKBAB4_4354.
* Acyl-[acyl-carrier protein] + Malonyl-[acyl-carrier protein] => 3-Oxoacyl-[acyl-carrier protein]. Acyl-[acyl-carrier protein] + Malonyl-[acyl-carrier protein] <=> 3-Oxoacyl-[acyl-carrier protein] + CO2 + Acyl-carrier protein (R02768, EC 2.3.1.179). Catalysed by 3-oxoacyl-[acyl-carrier-protein] synthase II: BcerKBAB4_1083.
* 3-Oxoacyl-[acyl-carrier protein] <=> (3R)-3-Hydroxyacyl-[acyl-carrier protein]. (3R)-3-Hydroxyacyl-[acyl-carrier protein] + NADP+ <=> 3-Oxoacyl-[acyl-carrier protein] + NADPH + H+ (R02767, EC 1.1.1.100). Catalysed by 3-oxoacyl-[acyl-carrier protein] reductase: BcerKBAB4_3556, BcerKBAB4_4454, BcerKBAB4_0158, BcerKBAB4_3674, BcerKBAB4_3258, BcerKBAB4_3061, BcerKBAB4_2927, BcerKBAB4_1705.
* (3R)-3-Hydroxyacyl-[acyl-carrier protein] <=> trans-2,3-Dehydroacyl-[acyl-carrier protein]. (3R)-3-Hydroxyacyl-[acyl-carrier protein] <=> trans-2,3-Dehydroacyl-[acyl-carrier protein] + H2O (R10208, EC 4.2.1.59). Catalysed by 3-hydroxyacyl-[acyl-carrier-protein] dehydratase: BcerKBAB4_2706, BcerKBAB4_5076.
* trans-2,3-Dehydroacyl-[acyl-carrier protein] <=> Acyl-[acyl-carrier protein]. Acyl-[acyl-carrier protein] + NAD+ <=> trans-2,3-Dehydroacyl-[acyl-carrier protein] + NADH + H+ (R01403, EC 1.3.1.9). Catalysed by enoyl-[acyl-carrier protein] reductase I: BcerKBAB4_1126.
* trans-2,3-Dehydroacyl-[acyl-carrier protein] <=> Acyl-[acyl-carrier protein]. Acyl-[acyl-carrier protein] + NADP+ <=> trans-2,3-Dehydroacyl-[acyl-carrier protein] + NADPH + H+ (R01404, EC 1.3.1.10). Catalysed by enoyl-[acyl-carrier protein] reductase I: BcerKBAB4_1126.
* Hexadecanoyl-[acp] + Malonyl-[acyl-carrier protein] => 3-Oxostearoyl-[acp]. Hexadecanoyl-[acp] + Malonyl-[acyl-carrier protein] <=> 3-Oxostearoyl-[acp] + Acyl-carrier protein + CO2 (R07762, EC 2.3.1.179). Catalysed by 3-oxoacyl-[acyl-carrier-protein] synthase II: BcerKBAB4_1083.
* 3-Oxostearoyl-[acp] <=> (3R)-3-Hydroxyoctadecanoyl-[acyl-carrier protein]. 3-Oxostearoyl-[acp] + NADPH + H+ <=> (3R)-3-Hydroxyoctadecanoyl-[acyl-carrier protein] + NADP+ (R07763, EC 1.1.1.100). Catalysed by 3-oxoacyl-[acyl-carrier protein] reductase: BcerKBAB4_3556, BcerKBAB4_4454, BcerKBAB4_0158, BcerKBAB4_3674, BcerKBAB4_3258, BcerKBAB4_3061, BcerKBAB4_2927, BcerKBAB4_1705.
* (3R)-3-Hydroxyoctadecanoyl-[acyl-carrier protein] <=> (2E)-Octadecenoyl-[acp]. (3R)-3-Hydroxyoctadecanoyl-[acyl-carrier protein] <=> (2E)-Octadecenoyl-[acp] + H2O (R07764, EC 2.3.1.-, 4.2.1.-). Catalysed by 3-hydroxyacyl-[acyl-carrier-protein] dehydratase: BcerKBAB4_2706, BcerKBAB4_5076.
* (2E)-Octadecenoyl-[acp] <=> Octadecanoyl-[acyl-carrier protein]. (2E)-Octadecenoyl-[acp] + NADH + H+ <=> Octadecanoyl-[acyl-carrier protein] + NAD+ (R07765, EC 1.3.1.9). Catalysed by enoyl-[acyl-carrier protein] reductase I: BcerKBAB4_1126.
* Octadecanoyl-[acyl-carrier protein] => Oleoyl-[acyl-carrier protein]. Octadecanoyl-[acyl-carrier protein] + 2 Reduced ferredoxin + Oxygen + 2 H+ <=> Oleoyl-[acyl-carrier protein] + 2 Oxidized ferredoxin + 2 H2O (R03370, EC 1.14.19.2). Catalysed by acyl-[acyl-carrier protein] desaturase: BcerKBAB4_1064.
* Hexadecanoyl-[acp] => Hexadecenoyl-[acyl-carrier protein]. Hexadecanoyl-[acp] + 2 Reduced ferredoxin + Oxygen + 2 H+ <=> Hexadecenoyl-[acyl-carrier protein] + 2 Oxidized ferredoxin + 2 H2O (R08161, EC 1.14.19.2). Catalysed by acyl-[acyl-carrier protein] desaturase: BcerKBAB4_1064.
* Long-chain fatty acid => Long-chain acyl-CoA. ATP + Long-chain fatty acid + CoA <=> AMP + Diphosphate + Long-chain acyl-CoA (R00390, EC 6.2.1.3). Catalysed by long-chain-fatty-acid---CoA ligase: BcerKBAB4_1008, BcerKBAB4_4354.

## Other genes on the map
* BcerKBAB4_3673: acyl carrier protein [K02078]

The pathway described above: Fatty acid biosynthesis - Bacillus mycoides KBAB4
KEGG pathway bwe00061
Class: Metabolism > Lipid metabolism

## Modules complete in this genome
* beta-Oxidation, acyl-CoA synthesis (M00086)
* Fatty acid biosynthesis, initiation (M00082)
* Fatty acid biosynthesis, elongation (M00083)
